Cardiolipin Biosynthesis CL(14:0/14:1(9Z)/16:1(9Z)/28:0) (SMP0007736, PW008594)

Organism: Saccharomyces cerevisiae
Category: Metabolite Pathway / Metabolic

Description:
The biosynthesis of cardiolipin (CL) begins in the endoplasmic reticulum. Glycerone phosphate interacts with an NADPH resulting in the release of NADP and glycerol 3-phosphate. Glycerol 3-phosphate reacts with glycerol-3-phosphate O-acyltransferase resulting in the release of 1-acyl-sn-glycerol 3-phosphate (lysophosphatidic acid or LysoPA). The resulting compound reacts with an acyl-CoA via lysophosphatidate acyltransferase, resulting in the release of a phosphatidic acid (PA or 1,2-diacyl-sn-glycerol 3-phosphate). Phosphatidic acid is transported to the mitochondrial outer membrane. Once in, it gets transported into the mitochondrial inner membrane. The phosphatidic acid reacts with cytidine triphosphate through a phosphatidate cytidyltransferase resulting in the release of a CDP-diacylglycerol (CDP-DG). The resulting compound reacts with a glycerol 3-phosphate through a CDP-diacylglycerol-glycerol-3-phosphate 3-phosphatidyltransferase resulting in the release of cytidine monophosphate and phosphatidylglycerophosphate (PGP). PGP reacts with phosphatidylglycerophosphatase GEP4 resulting in the release of phosphatidylglycerol (PG). PG reacts with a CDP-DG through a cardiolipin synthase resulting in the release of CL and cytidine monophosphate. Cardiolipin remodelling begins with the removal of an acyl chain to form 1-monolysocardiolipin (1-MLCL) via the lipase Cld1p. This is followed by the enzyme Taz1p transferring an acyl chain from a phospholipid (e.g. phosphatidylcholine) to reform cardiolipin.

Proteins:
Glycerol-3-phosphate O-acyltransferase 2 (GPT2, P36148); Glycerol-3-phosphate O-acyltransferase 1 (SCT1, P32784); acyl-CoA:lyso-phospholipid acyltransferase (ALE1, Q08548); Probable 1-acyl-sn-glycerol-3-phosphate acyltransferase (SLC1, P33333); Lipase 4 (TGL4, P36165); Lysophosphatidic acid:oleoyl-CoA acyltransferase 1 (LOA1, Q06508); Lipase 5 (TGL5, Q12043); CDP-diacylglycerol--glycerol-3-phosphate 3-phosphatidyltransferase (PGS1, P25578); Phosphatidate cytidylyltransferase, mitochondrial (TAM41, P53230); Phosphatidylglycerophosphatase GEP4, mitochondrial (GEP4, P38812); Protein UPS1, mitochondrial (UPS1, Q05776); Mitochondrial distribution and morphology protein 34 (MDM34, P53083); Phosphatidate cytidylyltransferase (CDS1, P38221); Mitochondrial distribution and morphology protein 35 (MDM35, O60200); Maintenance of mitochondrial morphology protein 1 (MMM1, P41800); Mitochondrial distribution and morphology protein 10 (MDM10, P18409); Mitochondrial distribution and morphology protein 12 (MDM12, Q92328); Cardiolipin synthase (CMP-forming) (CRD1, Q07560); lipase Cldp1 (CENPK1137D_3078, N1P9W4); transacylase Taz1p (CENPK1137D_1833, N1NWI7)

Metabolites:
(2E)-Hexadecenoyl-CoA; 1-MLCL(0:0/14:0/14:1(9Z)/16:1(9Z)); 1-palmitoylglycerol 3-phosphate; 2-MLCL(14:0/14:1(9Z)/16:1(9Z)/0:0); CDP-DG(14:0/14:1(9Z)); CDP-DG(16:1(9Z)/28:0); CL(14:0/14:1(9Z)/16:1(9Z)/28:0); Coenzyme A; Cytidine monophosphate; Cytidine triphosphate; Glycerol 3-phosphate; Glycerone phosphate; Hydrogen Ion; NADP; NADPH; PA(14:0/14:1(9Z)); PG(16:0/16:0); PGP(16:0/16:0); Palmityl-CoA; Phosphate; Pyrophosphate; Water

Reactions and transport:
1. Hydrogen Ion + Glycerone phosphate + NADPH => NADP + Glycerol 3-phosphate
2. (2E)-Hexadecenoyl-CoA + Glycerol 3-phosphate => Coenzyme A + 1-palmitoylglycerol 3-phosphate; enzyme: Glycerol-3-phosphate O-acyltransferase (GPT2, SCT1)
3. Palmityl-CoA + 1-palmitoylglycerol 3-phosphate => Coenzyme A + PA(14:0/14:1(9Z)); enzyme: oleoyl-CoA: lysophosphatidate acyltransferase (LOA1, ALE1, TGL4, SLC1, TGL5)
4. Transport: PA(14:0/14:1(9Z)) [Mitochondrial Outer Membrane] => PA(14:0/14:1(9Z)) [Inner Membrane]; transporter: Ups1/Mdm35p heterodimer (UPS1, MDM35)
5. Transport: PA(14:0/14:1(9Z)) [Endoplasmic Reticulum] => PA(14:0/14:1(9Z)) [Mitochondrial Outer Membrane]; transporter: ERMES COMPLEX (MMM1, MDM12, MDM10, MDM34)
6. PA(14:0/14:1(9Z)) + Cytidine triphosphate + Hydrogen Ion => CDP-DG(14:0/14:1(9Z)) + Pyrophosphate; enzyme: Phosphatidate cytidylyltransferase (CDS1, TAM41); EC 2.7.7.41
7. CDP-DG(14:0/14:1(9Z)) + Glycerol 3-phosphate => Cytidine monophosphate + PGP(16:0/16:0) + Hydrogen Ion; enzyme: CDP-diacylglycerol--glycerol-3-phosphate 3-phosphatidyltransferase (PGS1); EC 2.7.8.5
8. Water + PGP(16:0/16:0) => PG(16:0/16:0) + Phosphate; enzyme: Phosphatidylglycerophosphatase GEP4, mitochondrial (GEP4); EC 3.1.3.27
9. PG(16:0/16:0) + CDP-DG(16:1(9Z)/28:0) => Cytidine monophosphate + CL(14:0/14:1(9Z)/16:1(9Z)/28:0) + Hydrogen Ion; enzyme: Cardiolipin synthase (CMP-forming) (CRD1); EC 2.7.8.41
10. CL(14:0/14:1(9Z)/16:1(9Z)/28:0) => CL(14:0/14:1(9Z)/16:1(9Z)/28:0) (the change is not specified)
11. CL(14:0/14:1(9Z)/16:1(9Z)/28:0) => 1-MLCL(0:0/14:0/14:1(9Z)/16:1(9Z)); enzyme: lipase Cldp1 (CENPK1137D_3078)
12. 1-MLCL(0:0/14:0/14:1(9Z)/16:1(9Z)) => 2-MLCL(14:0/14:1(9Z)/16:1(9Z)/0:0)
13. 2-MLCL(14:0/14:1(9Z)/16:1(9Z)/0:0) => 2-MLCL(14:0/14:1(9Z)/16:1(9Z)/0:0) (the change is not specified)
14. 2-MLCL(14:0/14:1(9Z)/16:1(9Z)/0:0) => CL(14:0/14:1(9Z)/16:1(9Z)/28:0); enzyme: transacylase Taz1p (CENPK1137D_1833)

References:
PMID 8196651, PMID 7961476, PMID 15210723, PMID 7476212, PMID 8789261, PMID 9169874, PMID 11544256, PMID 8196765, PMID 24374639, PMID 7608137, PMID 1332308, PMID 8972579, PMID 8203164